Cardiolipin Biosynthesis CL(14:0/15:0/24:0/i-24:0) (PW201179)

Organism: Homo sapiens
Category: Metabolic

Description:
Cardiolipin (CL) is an important component of the inner mitochondrial membrane where it constitutes about 20% of the total lipid composition. It is essential for the optimal function of numerous enzymes that are involved in mitochondrial energy metabolism (Wikipedia). Cardiolipin biosynthesis occurs mainly in the mitochondria, but there also exists an alternative synthesis route for CDP-diacylglycerol that takes place in the endoplasmic reticulum. This second route may supplement this pathway. All membrane-localized enzymes are coloured dark green in the image. First, dihydroxyacetone phosphate (or glycerone phosphate) from glycolysis is used by the cytosolic enzyme glycerol-3-phosphate dehydrogenase [NAD(+)] to synthesize sn-glycerol 3-phosphate. Second, the mitochondrial outer membrane enzyme glycerol-3-phosphate acyltransferase esterifies an acyl-group to the sn-1 position of sn-glycerol 3-phosphate to form 1-acyl-sn-glycerol 3-phosphate (lysophosphatidic acid or LPA). Third, the enzyme 1-acyl-sn-glycerol-3-phosphate acyltransferase converts LPA into phosphatidic acid (PA or 1,2-diacyl-sn-glycerol 3-phosphate) by esterifying an acyl-group to the sn-2 position of the glycerol backbone. PA is then transferred to the inner mitochondrial membrane to continue cardiolipin synthesis. Fourth, magnesium-dependent phosphatidate cytidylyltransferase catalyzes the conversion of PA into CDP-diacylglycerol. Fifth, CDP-diacylglycerol--glycerol-3-phosphate 3-phosphatidyltransferase synthesizes phosphatidylglycerophosphate (PGP). Sixth, phosphatidylglycerophosphatase and protein-tyrosine phosphatase dephosphorylates PGP to form phosphatidylglycerol (PG). Last, cardiolipin synthase catalyzes the synthesis of cardiolipin by transferring a phosphatidyl group from a second CDP-diacylglycerol to PG. It requires a divalent metal cation cofactor.

References:
PMID 16678169, PMID 21173190, PMID 22409430, PMID 18238778, PMID 16460752